One subsystem of 370_genome (pavan-kumar-s/community_modelling), a genome-scale metabolic model of an organism or community that the file does not name: 26 reactions and 1 gene.

1. Butyryl-[acyl-carrier protein]:malonyl-CoA C-acyltransferase(decarboxylating, oxoacyl- and enoyl-reducing), EC 2.3.1.86
   H+ + NADH + But-2-enoyl-[acyl-carrier protein] -> NAD + Butyryl-ACP  (cytosol)
   Genes: NODE_2_509040_499525

2. butyryl-[acyl-carrier protein]:malonyl-[acyl-carrier-protein] C-acyltransferase (decarboxylating), EC 2.3.1.86
   H+ + Butyryl-ACP + Malonyl-acyl-carrierprotein- -> CO2 + 3-Oxohexanoyl-[acp] + ACP  (cytosol)
   Genes: NODE_2_509040_499525

3. (3R)-3-Hydroxyhexanoyl-[acyl-carrier-protein]:NADP+ oxidoreductase, EC 2.3.1.86
   NADP + D-3-Hydroxyhexanoyl-[acp] <-> H+ + NADPH + 3-Oxohexanoyl-[acp]  (cytosol)
   Genes: NODE_2_509040_499525

4. Dodecanoyl-[acyl-carrier protein]:malonyl-CoA C-acyltransferase(decarboxylating, oxoacyl- and enoyl-reducing), EC 2.3.1.86
   H+ + NADH + (2E)-Dodecenoyl-[acp] -> NAD + Dodecanoyl-ACP  (cytosol)
   Genes: NODE_2_509040_499525

5. dodecanoyl-[acyl-carrier-protein]:malonyl-[acyl-carrier-protein] C-acyltransferase (decarboxylating), EC 2.3.1.86
   H+ + Dodecanoyl-ACP + Malonyl-acyl-carrierprotein- -> CO2 + 3-oxotetradecanoyl-acp + ACP  (cytosol)
   Genes: NODE_2_509040_499525

6. (3R)-3-Hydroxytetradecanoyl-[acyl-carrier-protein]:NADP+ oxidoreductase, EC 2.3.1.86
   NADP + HMA <-> H+ + NADPH + 3-oxotetradecanoyl-acp  (cytosol)
   Genes: NODE_2_509040_499525

7. (3R)-3-Hydroxybutanoyl-[acyl-carrier-protein] hydro-lyase, EC 2.3.1.86
   D-3-Hydroxyhexanoyl-[acp] <-> H2O + (2E)-Hexenoyl-[acp]  (cytosol)
   Genes: NODE_2_509040_499525

8. Hexanoyl-[acyl-carrier protein]:malonyl-CoA C-acyltransferase(decarboxylating, oxoacyl- and enoyl-reducing), EC 2.3.1.86
   H+ + NADH + (2E)-Hexenoyl-[acp] -> NAD + Hexanoyl-ACP  (cytosol)
   Genes: NODE_2_509040_499525

9. hexanoyl-[acyl-carrier protein]:malonyl-[acyl-carrier-protein] C-acyltransferase (decarboxylating), EC 2.3.1.86
   H+ + Hexanoyl-ACP + Malonyl-acyl-carrierprotein- -> CO2 + 3-oxooctanoyl-acp + ACP  (cytosol)
   Genes: NODE_2_509040_499525

10. (3R)-3-Hydroxyoctanoyl-[acyl-carrier-protein]:NADP+ oxidoreductase, EC 2.3.1.86
   NADP + (R)-3-Hydroxyoctanoyl-[acyl-carrier protein] <-> H+ + NADPH + 3-oxooctanoyl-acp  (cytosol)
   Genes: NODE_2_509040_499525

11. (3R)-3-Hydroxypalmitoyl-[acyl-carrier-protein] hydro-lyase, EC 2.3.1.86
   R-3-hydroxypalmitoyl-acyl-carrierprotein- <-> H2O + (2E)-Hexadecenoyl-[acp]  (cytosol)
   Genes: NODE_2_509040_499525

12. Hexadecanoyl-[acyl-carrier protein]:malonyl-CoA C-acyltransferase(decarboxylating, oxoacyl- and enoyl-reducing), EC 2.3.1.86
   H+ + NADH + (2E)-Hexadecenoyl-[acp] -> NAD + hexadecanoyl-acp  (cytosol)
   Genes: NODE_2_509040_499525

13. (3R)-3-Hydroxybutanoyl-[acyl-carrier-protein] hydro-lyase, EC 2.3.1.86
   (R)-3-Hydroxyoctanoyl-[acyl-carrier protein] -> H2O + (2E)-Octenoyl-[acp]  (cytosol)
   Genes: NODE_2_509040_499525

14. Octanoyl-[acyl-carrier protein]:malonyl-CoA C-acyltransferase(decarboxylating, oxoacyl- and enoyl-reducing), EC 2.3.1.86
   H+ + NADH + (2E)-Octenoyl-[acp] -> NAD + Octanoyl-ACP  (cytosol)
   Genes: NODE_2_509040_499525

15. Octanoyl-[acyl-carrier protein]:malonyl-[acyl-carrier-protein] C-acyltransferase (decarboxylating), EC 2.3.1.86
   H+ + Octanoyl-ACP + Malonyl-acyl-carrierprotein- -> CO2 + 3-oxodecanoyl-acp + ACP  (cytosol)
   Genes: NODE_2_509040_499525

16. (3R)-3-Hydroxydecanoyl-[acyl-carrier-protein]:NADP+ oxidoreductase, EC 2.3.1.86
   H+ + NADPH + 3-oxodecanoyl-acp -> NADP + (R)-3-Hydroxydecanoyl-[acyl-carrier protein]  (cytosol)
   Genes: NODE_2_509040_499525

17. (3R)-3-Hydroxybutanoyl-[acyl-carrier-protein] hydro-lyase, EC 2.3.1.86
   (R)-3-Hydroxydecanoyl-[acyl-carrier protein] <-> H2O + (2E)-Decenoyl-[acp]  (cytosol)
   Genes: NODE_2_509040_499525

18. Decanoyl-[acyl-carrier protein]:malonyl-CoA C-acyltransferase(decarboxylating, oxoacyl- and enoyl-reducing), EC 2.3.1.86
   H+ + NADH + (2E)-Decenoyl-[acp] -> NAD + Decanoyl-ACP  (cytosol)
   Genes: NODE_2_509040_499525

19. Decanoyl-[acyl-carrier protein]:malonyl-[acyl-carrier-protein] C-acyltransferase (decarboxylating), EC 2.3.1.86
   H+ + Decanoyl-ACP + Malonyl-acyl-carrierprotein- -> CO2 + 3-oxododecanoyl-acp + ACP  (cytosol)
   Genes: NODE_2_509040_499525

20. (3R)-3-Hydroxydodecanoyl-[acyl-carrier-protein]:NADP+ oxidoreductase, EC 2.3.1.86
   NADP + D-3-Hydroxydodecanoyl-[acp] <-> H+ + NADPH + 3-oxododecanoyl-acp  (cytosol)
   Genes: NODE_2_509040_499525

21. (3R)-3-Hydroxypalmitoyl-[acyl-carrier-protein] hydro-lyase, EC 2.3.1.86
   HMA <-> H2O + (2E)-Tetradecenoyl-[acp]  (cytosol)
   Genes: NODE_2_509040_499525

22. Tetradecanoyl-[acyl-carrier protein]:malonyl-CoA C-acyltransferase(decarboxylating, oxoacyl- and enoyl-reducing), EC 2.3.1.86
   H+ + NADH + (2E)-Tetradecenoyl-[acp] -> NAD + Myristoyl-ACP  (cytosol)
   Genes: NODE_2_509040_499525

23. Tetradecanoyl-[acyl-carrier protein]:malonyl-[acyl-carrier-protein] C-acyltransferase (decarboxylating), EC 2.3.1.86
   H+ + Myristoyl-ACP + Malonyl-acyl-carrierprotein- -> CO2 + 3-oxohexadecanoyl-acp + ACP  (cytosol)
   Genes: NODE_2_509040_499525

24. (3R)-3-Hydroxypalmitoyl-[acyl-carrier-protein]:NADP+ oxidoreductase, EC 2.3.1.86
   NADP + R-3-hydroxypalmitoyl-acyl-carrierprotein- <-> H+ + NADPH + 3-oxohexadecanoyl-acp  (cytosol)
   Genes: NODE_2_509040_499525

25. (3R)-3-Hydroxybutanoyl-[acyl-carrier protein]:NADP+ oxidoreductase, EC 2.3.1.86
   NADP + (R)-3-Hydroxybutanoyl-[acyl-carrier protein] <-> H+ + NADPH + Acetoacetyl-ACP  (cytosol)
   Genes: NODE_2_509040_499525

26. Acyl-[acyl-carrier-protein]:malonyl-[acyl-carrier-protein] C-acyltransferase (decarboxylating), EC 2.3.1.86
   H+ + Malonyl-acyl-carrierprotein- + Acetyl-ACP -> CO2 + Acetoacetyl-ACP + ACP  (cytosol)
   Genes: NODE_2_509040_499525

Subsystem: gondoate biosynthesis (anaerobic)